Nicotinate and nicotinamide metabolism in an organism or community that the file does not name
Subsystem of Lachnoclostridium_1 (cgj-tang/MAMBO_MCMC_run), a genome-scale metabolic model of an organism or community that the file does not name. It holds 10 reactions and 10 genes.
The model file names no subsystems; reactions are grouped by the subsystem or pathway that their identifiers have in BiGG, VMH, KEGG or MetaCyc, so a group may be only a fragment of its pathway.

reaction | equation | compartment | EC | gene rule | PMID
rxn02155_c0: ATP:nicotinamide-nucleotide adenylyltransferase | ATP + Nicotinate ribonucleotide <=> PPi + Deamido-NAD | cytosol_0 | 2.7.7.1, 2.7.7.18 | kb|g.1050.peg.1077 | -
rxn00138_c0: Deamino-NAD+:ammonia ligase (AMP-forming) | ATP + NH3 + Deamido-NAD => NAD + PPi + AMP | cytosol_0 | 6.3.1.5, 6.3.5.1 | kb|g.1050.peg.2923 | -
rxn00190_c0: Deamido-NAD+:L-glutamine amido-ligase (AMP-forming) | H2O + ATP + L-Glutamine + Deamido-NAD => NAD + PPi + AMP + L-Glutamate | cytosol_0 | 6.3.5.1 | kb|g.1050.peg.2923 | -
rxn02400_c0: Nicotinate D-ribonucleotide phosphohydrolase | H2O + Nicotinate ribonucleotide => Phosphate + H+ + Nicotinate D-ribonucleoside | cytosol_0 | 3.1.3.5 | (kb|g.1050.peg.232) or (kb|g.1050.peg.1637) | -
rxn01647_c0: Nicotinate D-ribonucleoside:orthophosphate ribosyltransferase | Phosphate + Nicotinate D-ribonucleoside <=> Niacin + Ribose 1-phosphate | cytosol_0 | 2.4.2.1 | (kb|g.1050.peg.3309) or (kb|g.1050.peg.1415) or (kb|g.1050.peg.3203) | -
rxn01265_c0: Nicotinate D-ribonucleotide:pyrophosphate phosphoribosyltransferase | PPi + Nicotinate ribonucleotide <=> H+ + PRPP + Niacin | cytosol_0 | 2.4.2.11 | kb|g.1050.peg.3232 | -
rxn01646_c0: N-Ribosylnicotinamide:orthophosphate ribosyltransferase | Phosphate + N-Ribosylnicotinamide <=> Nicotinamide + Ribose 1-phosphate | cytosol_0 | 2.4.2.1 | (kb|g.1050.peg.3309) or (kb|g.1050.peg.1415) or (kb|g.1050.peg.3203) | -
rxn00938_c0: Nicotinamide amidohydrolase | H2O + Nicotinamide => NH3 + Niacin | cytosol_0 | 3.5.1.19, 3.5.1.4 | kb|g.1050.peg.340 | -
rxn01670_c0: Nicotinamide ribonucleotide phosphohydrolase | H2O + Nicotinamide ribonucleotide => Phosphate + H+ + N-Ribosylnicotinamide | cytosol_0 | 3.1.3.5 | (kb|g.1050.peg.232) or (kb|g.1050.peg.1637) | -
rxn00077_c0: ATP:NAD+ 2'-phosphotransferase | ATP + NAD <=> NADP + ADP | cytosol_0 | 2.7.1.23 | kb|g.1050.peg.1638 | -

Genes: kb|g.1050.peg.1077, kb|g.1050.peg.340, kb|g.1050.peg.2923, kb|g.1050.peg.232, kb|g.1050.peg.1637, kb|g.1050.peg.3309, kb|g.1050.peg.1415, kb|g.1050.peg.3203, kb|g.1050.peg.3232, kb|g.1050.peg.1638